Pathway: Biosynthesis of secondary metabolites - Candidatus Methanoplasma termitum (part 1 of 2)
KEGG pathway mear01110
Organism: Candidatus Methanoplasma termitum (Prokaryotes > Archaea > Thermoplasmatota > Methanoplasma)
The steps and any description are KEGG's general ones. This genome's genes are matched to them by orthology.
Class: Pathway map

[Valine/isoleucine biosynthesis, pyruvate => valine / 2-oxobutanoate => isoleucine (module M00019, complete in this genome)]
(1) Pyruvate <=> (S)-2-Acetolactate. (S)-2-Acetolactate + CO2 <=> 2 Pyruvate (R00226, EC 2.2.1.6). Catalysed by acetolactate synthase I/II/III large subunit: iolD (Mpt1_c00920); acetolactate synthase I/III small subunit: Mpt1_c11510.
(2) (S)-2-Acetolactate <=> 3-Hydroxy-3-methyl-2-oxobutanoic acid (R05071, EC 1.1.1.86). Catalysed by ketol-acid reductoisomerase: ilvC (Mpt1_c00940).
(3) 3-Hydroxy-3-methyl-2-oxobutanoic acid <=> (R)-2,3-Dihydroxy-3-methylbutanoate. (R)-2,3-Dihydroxy-3-methylbutanoate + NADP+ <=> 3-Hydroxy-3-methyl-2-oxobutanoic acid + NADPH + H+ (R04440, EC 1.1.1.86). Catalysed by ketol-acid reductoisomerase: ilvC.
  Alternative to steps 2-3: (S)-2-Acetolactate => (R)-2,3-Dihydroxy-3-methylbutanoate. (R)-2,3-Dihydroxy-3-methylbutanoate + NADP+ <=> (S)-2-Acetolactate + NADPH + H+ (R04439, EC 1.1.1.86). Catalysed by ketol-acid reductoisomerase: ilvC.
(4) (R)-2,3-Dihydroxy-3-methylbutanoate <=> 3-Methyl-2-oxobutanoic acid. (R)-2,3-Dihydroxy-3-methylbutanoate <=> 3-Methyl-2-oxobutanoic acid + H2O (R04441, EC 4.2.1.9). Catalysed by dihydroxy-acid dehydratase: ilvD (Mpt1_c00760).
(5) 3-Methyl-2-oxobutanoic acid <=> L-Valine. L-Valine + 2-Oxoglutarate <=> 3-Methyl-2-oxobutanoic acid + L-Glutamate (R01214, EC 2.6.1.42). Catalysed by branched-chain amino acid aminotransferase: Mpt1_c11520.
(6) New starting compound: 2-Oxobutanoate <=> (S)-2-Aceto-2-hydroxybutanoate. Pyruvate + 2-Oxobutanoate <=> (S)-2-Aceto-2-hydroxybutanoate + CO2 (R08648, EC 2.2.1.6). Catalysed by acetolactate synthase I/II/III large subunit: iolD; acetolactate synthase I/III small subunit: Mpt1_c11510.
(7) (S)-2-Aceto-2-hydroxybutanoate <=> (R)-3-Hydroxy-3-methyl-2-oxopentanoate (R05069, EC 1.1.1.86). Catalysed by ketol-acid reductoisomerase: ilvC.
(8) (R)-3-Hydroxy-3-methyl-2-oxopentanoate <=> (R)-2,3-Dihydroxy-3-methylpentanoate. (R)-2,3-Dihydroxy-3-methylpentanoate + NADP+ <=> (R)-3-Hydroxy-3-methyl-2-oxopentanoate + NADPH + H+ (R05068, EC 1.1.1.86). Catalysed by ketol-acid reductoisomerase: ilvC.
(9) (R)-2,3-Dihydroxy-3-methylpentanoate <=> (S)-3-Methyl-2-oxopentanoic acid. (R)-2,3-Dihydroxy-3-methylpentanoate <=> (S)-3-Methyl-2-oxopentanoic acid + H2O (R05070, EC 4.2.1.9). Catalysed by dihydroxy-acid dehydratase: ilvD.
(10) (S)-3-Methyl-2-oxopentanoic acid <=> L-Isoleucine. L-Isoleucine + 2-Oxoglutarate <=> (S)-3-Methyl-2-oxopentanoic acid + L-Glutamate (R02199, EC 2.6.1.42). Catalysed by branched-chain amino acid aminotransferase: Mpt1_c11520.

[Lysine biosynthesis, DAP aminotransferase pathway, aspartate => lysine (module M00527, complete in this genome)]
(1) L-Aspartate <=> 4-Phospho-L-aspartate. ATP + L-Aspartate <=> ADP + 4-Phospho-L-aspartate (R00480, EC 2.7.2.4). Catalysed by aspartate kinase: Mpt1_c00850.
(2) 4-Phospho-L-aspartate <=> L-Aspartate 4-semialdehyde. L-Aspartate 4-semialdehyde + Orthophosphate + NADP+ <=> 4-Phospho-L-aspartate + NADPH + H+ (R02291, EC 1.2.1.11). Catalysed by aspartate-semialdehyde dehydrogenase: asd1 (Mpt1_c02440).
(3) L-Aspartate 4-semialdehyde <=> (2S,4S)-4-Hydroxy-2,3,4,5-tetrahydrodipicolinate. L-Aspartate 4-semialdehyde + Pyruvate <=> (2S,4S)-4-Hydroxy-2,3,4,5-tetrahydrodipicolinate + H2O (R10147, EC 4.3.3.7). Catalysed by 4-hydroxy-tetrahydrodipicolinate synthase: dapA (Mpt1_c00830).
(4) (2S,4S)-4-Hydroxy-2,3,4,5-tetrahydrodipicolinate <=> 2,3,4,5-Tetrahydrodipicolinate. 2,3,4,5-Tetrahydrodipicolinate + NAD+ + H2O <=> (2S,4S)-4-Hydroxy-2,3,4,5-tetrahydrodipicolinate + NADH + H+ (R04198, EC 1.17.1.8). Catalysed by 4-hydroxy-tetrahydrodipicolinate reductase: dapB (Mpt1_c00840). Alternatively: 2,3,4,5-Tetrahydrodipicolinate + NADP+ + H2O <=> (2S,4S)-4-Hydroxy-2,3,4,5-tetrahydrodipicolinate + NADPH + H+ (R04199, EC 1.17.1.8). Catalysed by 4-hydroxy-tetrahydrodipicolinate reductase: dapB.
(5) 2,3,4,5-Tetrahydrodipicolinate <=> LL-2,6-Diaminoheptanedioate. LL-2,6-Diaminoheptanedioate + 2-Oxoglutarate <=> 2,3,4,5-Tetrahydrodipicolinate + L-Glutamate + H2O (R07613, EC 2.6.1.83). Catalysed by LL-diaminopimelate aminotransferase: dapL (Mpt1_c00880).
(6) LL-2,6-Diaminoheptanedioate <=> meso-2,6-Diaminoheptanedioate (R02735, EC 5.1.1.7). Catalysed by diaminopimelate epimerase: dapF (Mpt1_c00870).
(7) meso-2,6-Diaminoheptanedioate <=> L-Lysine. meso-2,6-Diaminoheptanedioate <=> L-Lysine + CO2 (R00451, EC 4.1.1.20). Catalysed by diaminopimelate decarboxylase: lysA (Mpt1_c00860).

[C5 isoprenoid biosynthesis, mevalonate pathway, archaea (module M00849, complete in this genome)]
(1) Acetyl-CoA <=> Acetoacetyl-CoA. 2 Acetyl-CoA <=> CoA + Acetoacetyl-CoA (R00238, EC 2.3.1.9). Catalysed by acetyl-CoA C-acetyltransferase: fadA1 (Mpt1_c02860), fadA2 (Mpt1_c14570).
(2) Acetoacetyl-CoA + Acetyl-CoA <=> (S)-3-Hydroxy-3-methylglutaryl-CoA. (S)-3-Hydroxy-3-methylglutaryl-CoA + CoA <=> Acetyl-CoA + H2O + Acetoacetyl-CoA (R01978, EC 2.3.3.10). Catalysed by hydroxymethylglutaryl-CoA synthase: hmgB (Mpt1_c02870).
(3) (S)-3-Hydroxy-3-methylglutaryl-CoA <=> (R)-Mevalonate. (R)-Mevalonate + CoA + 2 NADP+ <=> (S)-3-Hydroxy-3-methylglutaryl-CoA + 2 NADPH + 2 H+ (R02082, EC 1.1.1.34). Catalysed by hydroxymethylglutaryl-CoA reductase (NADPH): hmgA (Mpt1_c04890).
(4) (R)-Mevalonate <=> (R)-5-Phosphomevalonate. ATP + (R)-Mevalonate <=> ADP + (R)-5-Phosphomevalonate (R02245, EC 2.7.1.36). Catalysed by mevalonate kinase: mvk1 (Mpt1_c01660).
(5) (R)-5-Phosphomevalonate <=> trans-Anhydromevalonate 5-phosphate. (R)-5-Phosphomevalonate <=> trans-Anhydromevalonate 5-phosphate + H2O (R12894, EC 4.2.1.182). Catalysed by phosphomecalonate degydratase small subunit: nudI (Mpt1_c03830); phosphomecalonate degydratase large subunit: Mpt1_c03820.
(6) trans-Anhydromevalonate 5-phosphate <=> Isopentenyl phosphate. trans-Anhydromevalonate 5-phosphate <=> Isopentenyl phosphate + CO2 (R12895, EC 4.1.1.126). Catalysed by flavin prenyltransferase: Mpt1_c05290; anhydromevalonate phosphate decarboxylase: ubiD (Mpt1_c06960).
(7) From the product of step 3: (R)-Mevalonate <=> (R)-Mevalonate 3-phosphate. Reaction R10779. No gene is listed for this step.
(8) (R)-Mevalonate 3-phosphate <=> (R)-Mevalonate 3,5-bisphosphate. Reaction R10780. No gene is listed for this step.
(9) (R)-Mevalonate 3,5-bisphosphate <=> Isopentenyl phosphate. Reaction R10781. No gene is listed for this step.
(10) Isopentenyl phosphate <=> Isopentenyl diphosphate. ATP + Isopentenyl phosphate <=> ADP + Isopentenyl diphosphate (R10093, EC 2.7.4.26). Catalysed by isopentenyl phosphate kinase: Mpt1_c00630.
(11) Isopentenyl diphosphate <=> Dimethylallyl diphosphate (R01123, EC 5.3.3.2). Catalysed by isopentenyl-diphosphate Delta-isomerase: fni (Mpt1_c00620).

[Tryptophan biosynthesis, chorismate => tryptophan (module M00023, complete in this genome)]
(1) Chorismate <=> Anthranilate. Chorismate + Ammonia <=> Anthranilate + Pyruvate + H2O (R00985, EC 4.1.3.27). Catalysed by anthranilate synthase component I: trpE (Mpt1_c00470); anthranilate synthase component II: trpG1 (Mpt1_c00480). Alternatively: Chorismate + L-Glutamine <=> Anthranilate + Pyruvate + L-Glutamate (R00986, EC 4.1.3.27). Catalysed by anthranilate synthase component I: trpE; anthranilate synthase component II: trpG1.
(2) Anthranilate <=> N-(5-Phospho-D-ribosyl)anthranilate. N-(5-Phospho-D-ribosyl)anthranilate + Diphosphate <=> Anthranilate + 5-Phospho-alpha-D-ribose 1-diphosphate (R01073, EC 2.4.2.18). Catalysed by anthranilate phosphoribosyltransferase: trpD (Mpt1_c00490).
(3) N-(5-Phospho-D-ribosyl)anthranilate <=> 1-(2-Carboxyphenylamino)-1-deoxy-D-ribulose 5-phosphate (R03509, EC 5.3.1.24). Catalysed by phosphoribosylanthranilate isomerase: trpF (Mpt1_c00510).
(4) 1-(2-Carboxyphenylamino)-1-deoxy-D-ribulose 5-phosphate <=> Indoleglycerol phosphate. 1-(2-Carboxyphenylamino)-1-deoxy-D-ribulose 5-phosphate <=> Indoleglycerol phosphate + CO2 + H2O (R03508, EC 4.1.1.48). Catalysed by indole-3-glycerol phosphate synthase: trpC (Mpt1_c00500).
(5) Indoleglycerol phosphate <=> L-Tryptophan. L-Serine + Indoleglycerol phosphate <=> L-Tryptophan + D-Glyceraldehyde 3-phosphate + H2O (R02722, EC 4.2.1.20). Catalysed by tryptophan synthase alpha chain: trpA (Mpt1_c00530); tryptophan synthase beta chain: trpB11 (Mpt1_c00520); tryptophan synthase beta chain: trpB12 (Mpt1_c12140).

[Threonine biosynthesis, aspartate => homoserine => threonine (module M00018, complete in this genome)]
(1) L-Aspartate <=> 4-Phospho-L-aspartate. Reaction R00480 (Mpt1_c00850), as in step 1 of module M00527.
(2) 4-Phospho-L-aspartate <=> L-Aspartate 4-semialdehyde. Reaction R02291 (asd1), as in step 2 of module M00527.
(3) L-Aspartate 4-semialdehyde <=> L-Homoserine. L-Homoserine + NAD+ <=> L-Aspartate 4-semialdehyde + NADH + H+ (R01773, EC 1.1.1.3). Catalysed by homoserine dehydrogenase: Mpt1_c08140, Mpt1_c13500. Alternatively: L-Homoserine + NADP+ <=> L-Aspartate 4-semialdehyde + NADPH + H+ (R01775, EC 1.1.1.3). Catalysed by homoserine dehydrogenase: Mpt1_c08140, Mpt1_c13500.
(4) L-Homoserine <=> O-Phospho-L-homoserine. ATP + L-Homoserine <=> ADP + O-Phospho-L-homoserine (R01771, EC 2.7.1.39). Catalysed by homoserine kinase: thrB (Mpt1_c02830).
(5) O-Phospho-L-homoserine <=> L-Threonine. O-Phospho-L-homoserine + H2O <=> L-Threonine + Orthophosphate (R01466, EC 4.2.3.1). Catalysed by threonine synthase: thrC1 (Mpt1_c02820).

[Leucine biosynthesis, 2-oxoisovalerate => 2-oxoisocaproate (module M00432, complete in this genome)]
(1) 3-Methyl-2-oxobutanoic acid + Acetyl-CoA <=> alpha-Isopropylmalate. alpha-Isopropylmalate + CoA <=> Acetyl-CoA + 3-Methyl-2-oxobutanoic acid + H2O (R01213, EC 2.3.3.13). Catalysed by 2-isopropylmalate synthase: leuA1 (Mpt1_c02690), leuA2 (Mpt1_c08150).
(2) alpha-Isopropylmalate <=> (2R,3S)-3-Isopropylmalate. alpha-Isopropylmalate <=> 2-Isopropylmaleate + H2O (R03968, EC 4.2.1.33). Catalysed by 3-isopropylmalate/(R)-2-methylmalate dehydratase large subunit: leuC1 (Mpt1_c02680); 3-isopropylmalate/(R)-2-methylmalate dehydratase small subunit: leuD (Mpt1_c02670). Then: (2R,3S)-3-Isopropylmalate <=> 2-Isopropylmaleate + H2O (R04001, EC 4.2.1.33). Catalysed by 3-isopropylmalate/(R)-2-methylmalate dehydratase large subunit: leuC1; 3-isopropylmalate/(R)-2-methylmalate dehydratase small subunit: leuD.
(3) (2R,3S)-3-Isopropylmalate => 4-Methyl-2-oxopentanoate. (2R,3S)-3-Isopropylmalate + NAD+ <=> (2S)-2-Isopropyl-3-oxosuccinate + NADH + H+ (R04426, EC 1.1.1.85). Catalysed by 3-isopropylmalate dehydrogenase: aksF1 (Mpt1_c02660). Then: 4-Methyl-2-oxopentanoate + CO2 <=> (2S)-2-Isopropyl-3-oxosuccinate (R01652). Non-enzymatic.

[C10-C20 isoprenoid biosynthesis, bacteria (module M00364, complete in this genome)]
(1) Dimethylallyl diphosphate + Isopentenyl diphosphate <=> Geranyl diphosphate. Dimethylallyl diphosphate + Isopentenyl diphosphate <=> Diphosphate + Geranyl diphosphate (R01658, EC 2.5.1.1). Catalysed by geranylgeranyl diphosphate synthase, type I: idsA (Mpt1_c00610).
(2) Geranyl diphosphate + Isopentenyl diphosphate <=> trans,trans-Farnesyl diphosphate. Geranyl diphosphate + Isopentenyl diphosphate <=> Diphosphate + trans,trans-Farnesyl diphosphate (R02003, EC 2.5.1.10). Catalysed by geranylgeranyl diphosphate synthase, type I: idsA.
(3) trans,trans-Farnesyl diphosphate + Isopentenyl diphosphate <=> Geranylgeranyl diphosphate. trans,trans-Farnesyl diphosphate + Isopentenyl diphosphate <=> Diphosphate + Geranylgeranyl diphosphate (R02061, EC 2.5.1.29). Catalysed by geranylgeranyl diphosphate synthase, type I: idsA.

[Histidine biosynthesis, PRPP => histidine (module M00026, partly present)]
(1) 5-Phospho-alpha-D-ribose 1-diphosphate <=> 1-(5-Phospho-D-ribosyl)-ATP. 1-(5-Phospho-D-ribosyl)-ATP + Diphosphate <=> ATP + 5-Phospho-alpha-D-ribose 1-diphosphate (R01071, EC 2.4.2.17). Catalysed by ATP phosphoribosyltransferase: hisG (Mpt1_c02420).
(2) 1-(5-Phospho-D-ribosyl)-ATP <=> Phosphoribosyl-AMP. 1-(5-Phospho-D-ribosyl)-ATP + H2O <=> Phosphoribosyl-AMP + Diphosphate (R04035, EC 3.6.1.31). Catalysed by phosphoribosyl-AMP cyclohydrolase / phosphoribosyl-ATP pyrophosphohydrolase: hisI (Mpt1_c02360).
(3) Phosphoribosyl-AMP <=> 5-(5-Phospho-D-ribosylaminoformimino)-1-(5-phosphoribosyl)-imidazole-4-carboxamide. Phosphoribosyl-AMP + H2O <=> 5-(5-Phospho-D-ribosylaminoformimino)-1-(5-phosphoribosyl)-imidazole-4-carboxamide (R04037, EC 3.5.4.19). Catalysed by phosphoribosyl-AMP cyclohydrolase / phosphoribosyl-ATP pyrophosphohydrolase: hisI.
(4) 5-(5-Phospho-D-ribosylaminoformimino)-1-(5-phosphoribosyl)-imidazole-4-carboxamide <=> N-(5'-Phospho-D-1'-ribulosylformimino)-5-amino-1-(5''-phospho-D-ribosyl)-4-imidazolecarboxamide (R04640, EC 5.3.1.16). Catalysed by phosphoribosylformimino-5-aminoimidazole carboxamide ribotide isomerase: hisF2 (Mpt1_c02390).
(5) N-(5'-Phospho-D-1'-ribulosylformimino)-5-amino-1-(5''-phospho-D-ribosyl)-4-imidazolecarboxamide <=> D-erythro-1-(Imidazol-4-yl)glycerol 3-phosphate. N-(5'-Phospho-D-1'-ribulosylformimino)-5-amino-1-(5''-phospho-D-ribosyl)-4-imidazolecarboxamide + L-Glutamine <=> D-erythro-1-(Imidazol-4-yl)glycerol 3-phosphate + 1-(5'-Phosphoribosyl)-5-amino-4-imidazolecarboxamide + L-Glutamate (R04558, EC 4.3.2.10). Catalysed by imidazole glycerol-phosphate synthase subunit HisF: hisF1 (Mpt1_c02370); imidazole glycerol-phosphate synthase subunit HisH: hisH (Mpt1_c02400).
(6) D-erythro-1-(Imidazol-4-yl)glycerol 3-phosphate <=> 3-(Imidazol-4-yl)-2-oxopropyl phosphate. D-erythro-1-(Imidazol-4-yl)glycerol 3-phosphate <=> 3-(Imidazol-4-yl)-2-oxopropyl phosphate + H2O (R03457, EC 4.2.1.19). Catalysed by imidazoleglycerol-phosphate dehydratase: hisB (Mpt1_c02380).
(7) 3-(Imidazol-4-yl)-2-oxopropyl phosphate <=> L-Histidinol phosphate. L-Histidinol phosphate + 2-Oxoglutarate <=> 3-(Imidazol-4-yl)-2-oxopropyl phosphate + L-Glutamate (R03243, EC 2.6.1.9). Catalysed by histidinol-phosphate aminotransferase: aspC3 (Mpt1_c02410).
(8) L-Histidinol phosphate <=> L-Histidinol. Reaction R03013. No gene is listed for this step.
(9) L-Histidinol <=> L-Histidinal. L-Histidinol + NAD+ <=> L-Histidinal + NADH + H+ (R03012, EC 1.1.1.23). Catalysed by histidinol dehydrogenase: hisD (Mpt1_c02110).
(10) L-Histidinal <=> L-Histidine. L-Histidinal + H2O + NAD+ <=> L-Histidine + NADH + H+ (R01163, EC 1.1.1.23). Catalysed by histidinol dehydrogenase: hisD.

[Heme biosynthesis, plants and bacteria, glutamate => heme (module M00121, partly present)]
(1) L-Glutamate <=> L-Glutamyl-tRNA(Glu). tRNA(Glu) + L-Glutamate + ATP <=> L-Glutamyl-tRNA(Glu) + Diphosphate + AMP (R05578, EC 6.1.1.17). Catalysed by glutamyl-tRNA synthetase: gltX (Mpt1_c06970).
(2) L-Glutamyl-tRNA(Glu) <=> (S)-4-Amino-5-oxopentanoate. L-Glutamyl-tRNA(Glu) + NADPH + H+ <=> (S)-4-Amino-5-oxopentanoate + tRNA(Glu) + NADP+ (R04109, EC 1.2.1.70). Catalysed by glutamyl-tRNA reductase: hemA (Mpt1_c07070).
(3) (S)-4-Amino-5-oxopentanoate <=> 5-Aminolevulinate. 5-Aminolevulinate <=> (S)-4-Amino-5-oxopentanoate (R02272, EC 5.4.3.8). Catalysed by glutamate-1-semialdehyde 2,1-aminomutase: hemL2 (Mpt1_c07050).
(4) 5-Aminolevulinate <=> Porphobilinogen. 2 5-Aminolevulinate <=> Porphobilinogen + 2 H2O (R00036, EC 4.2.1.24). Catalysed by porphobilinogen synthase: Mpt1_c07060.
(5) Porphobilinogen <=> Hydroxymethylbilane. Reaction R00084. No gene is listed for this step.
(6) Hydroxymethylbilane <=> Uroporphyrinogen III. Hydroxymethylbilane <=> Uroporphyrinogen III + H2O (R03165, EC 4.2.1.75). Catalysed by uroporphyrinogen-III synthase: Mpt1_c07020.
(7) Uroporphyrinogen III <=> Coproporphyrinogen III. Uroporphyrinogen III <=> Coproporphyrinogen III + 4 CO2 (R03197, EC 4.1.1.37). Catalysed by uroporphyrinogen decarboxylase: Mpt1_c03660, Mpt1_c08950.
(8) Coproporphyrinogen III <=> Protoporphyrinogen IX. Reaction R03220 or R06895. No gene is listed for this step.
(9) Protoporphyrinogen IX <=> Protoporphyrin. Protoporphyrinogen IX + 3 Quinone <=> Protoporphyrin + 3 Hydroquinone (R09489, EC 1.3.5.3). Catalysed by menaquinone-dependent protoporphyrinogen oxidase: Mpt1_c08120.
(10) Protoporphyrin <=> Heme. Reaction R00310. No gene is listed for this step.

[Siroheme biosynthesis, glutamyl-tRNA => siroheme (module M00846, partly present)]
(1) L-Glutamyl-tRNA(Glu) <=> (S)-4-Amino-5-oxopentanoate. Reaction R04109 (hemA), as in step 2 of module M00121.
(2) (S)-4-Amino-5-oxopentanoate <=> 5-Aminolevulinate. Reaction R02272 (hemL2), as in step 3 of module M00121.
(3) 5-Aminolevulinate <=> Porphobilinogen. Reaction R00036 (Mpt1_c07060), as in step 4 of module M00121.
(4) Porphobilinogen <=> Hydroxymethylbilane. Reaction R00084. No gene is listed for this step.
(5) Hydroxymethylbilane <=> Uroporphyrinogen III. Reaction R03165 (Mpt1_c07020), as in step 6 of module M00121.
(6) Uroporphyrinogen III <=> Precorrin 2. 2 S-Adenosyl-L-methionine + Uroporphyrinogen III <=> 2 S-Adenosyl-L-homocysteine + Precorrin 2 (R03194, EC 2.1.1.107). Catalysed by uroporphyrin-III C-methyltransferase: Mpt1_c07030.
(7) Precorrin 2 <=> Sirohydrochlorin. Precorrin 2 + NAD+ <=> Sirohydrochlorin + NADH + H+ (R03947, EC 1.3.1.76). Catalysed by precorrin-2 dehydrogenase: Mpt1_c07080.
(8) Sirohydrochlorin <=> Siroheme. Reaction R02864. No gene is listed for this step.

[Ornithine-ammonia cycle (module M00978, partly present)]
(1) Ammonia <=> L-Glutamine. ATP + L-Glutamate + Ammonia <=> ADP + Orthophosphate + L-Glutamine (R00253, EC 6.3.1.2). Catalysed by glutamine synthetase: glnA (Mpt1_c00250).
(2) L-Glutamine <=> Carbamoyl phosphate. 2 ATP + L-Glutamine + HCO3- + H2O <=> 2 ADP + Orthophosphate + L-Glutamate + Carbamoyl phosphate (R00575, EC 6.3.5.5). Catalysed by carbamoyl-phosphate synthase large subunit: pycA (Mpt1_c02580); carbamoyl-phosphate synthase small subunit: trpG2 (Mpt1_c02570).
(3) Carbamoyl phosphate <=> L-Citrulline. Carbamoyl phosphate + L-Ornithine <=> Orthophosphate + L-Citrulline (R01398, EC 2.1.3.3). Catalysed by ornithine carbamoyltransferase: argF (Mpt1_c01930).
(4) L-Citrulline <=> N-(L-Arginino)succinate. ATP + L-Citrulline + L-Aspartate <=> AMP + Diphosphate + N-(L-Arginino)succinate (R01954, EC 6.3.4.5). Catalysed by argininosuccinate synthase: argG (Mpt1_c03190).
(5) N-(L-Arginino)succinate <=> L-Arginine. N-(L-Arginino)succinate <=> Fumarate + L-Arginine (R01086, EC 4.3.2.1). Catalysed by argininosuccinate lyase: Mpt1_c03180.
(6) L-Arginine <=> CO2 + Ammonia. Reaction R13308. No gene is listed for this step.

[Phenylalanine biosynthesis, chorismate => phenylpyruvate => phenylalanine (module M00024, partly present)]
(1) Chorismate <=> Prephenate (R01715, EC 5.4.99.5). Catalysed by chorismate mutase: Mpt1_c02470; chorismate mutase / prephenate dehydrogenase: aroQ (Mpt1_c10450).
(2) Prephenate <=> Phenylpyruvate. Prephenate <=> Phenylpyruvate + H2O + CO2 (R01373, EC 4.2.1.51). Catalysed by prephenate dehydratase: pheA (Mpt1_c07490).
(3) Phenylpyruvate <=> L-Phenylalanine. L-Phenylalanine + 2-Oxoglutarate <=> Phenylpyruvate + L-Glutamate (R00694, EC 2.6.1.1, 2.6.1.9). Catalysed by aspartate aminotransferase: aspC1 (Mpt1_c01680), Mpt1_c13100; histidinol-phosphate aminotransferase: aspC3.

[Further reactions]
  D-Ribulose 1,5-bisphosphate <=> 2-Phosphoglycolate + 3-Phospho-D-glycerate. D-Ribulose 1,5-bisphosphate + Oxygen <=> 3-Phospho-D-glycerate + 2-Phosphoglycolate (R03140, EC 4.1.1.39). Catalysed by ribulose-bisphosphate carboxylase large chain: rbcL (Mpt1_c12750).
  Glycolate + Oxygen <=> Glyoxylate + Hydrogen peroxide (R00475, EC 1.1.3.15). Catalysed by glycolate dehydrogenase FAD-linked subunit: murB (Mpt1_c06000), Mpt1_c09060.
  Glycine <=> L-Serine. 5,10-Methylenetetrahydrofolate + Glycine + H2O <=> Tetrahydrofolate + L-Serine (R00945, EC 2.1.2.1). Catalysed by glycine hydroxymethyltransferase: glyA (Mpt1_c07180).
  D-Ribulose 5-phosphate <=> L-3,4-Dihydroxybutan-2-one 4-phosphate. D-Ribulose 5-phosphate <=> L-3,4-Dihydroxybutan-2-one 4-phosphate + Formate (R07281, EC 4.1.99.12). Catalysed by 3,4-dihydroxy 2-butanone 4-phosphate synthase: ribB (Mpt1_c07200).
  5-Amino-6-(1-D-ribitylamino)uracil + L-3,4-Dihydroxybutan-2-one 4-phosphate <=> 6,7-Dimethyl-8-(D-ribityl)lumazine. 5-Amino-6-(1-D-ribitylamino)uracil + L-3,4-Dihydroxybutan-2-one 4-phosphate <=> 6,7-Dimethyl-8-(D-ribityl)lumazine + 2 H2O + Orthophosphate (R04457, EC 2.5.1.78). Catalysed by 6,7-dimethyl-8-ribityllumazine synthase: ribH (Mpt1_c07230).
  6,7-Dimethyl-8-(D-ribityl)lumazine <=> Riboflavin. 2 6,7-Dimethyl-8-(D-ribityl)lumazine <=> Riboflavin + 5-Amino-6-(1-D-ribitylamino)uracil (R00066, EC 2.5.1.9). Catalysed by riboflavin synthase: ribC (Mpt1_c07220).
  FMN <=> FAD. ATP + FMN <=> Diphosphate + FAD (R00161, EC 2.7.7.2). Catalysed by FAD synthetase: ribL (Mpt1_c07210).
  1,4-Dihydroxy-2-naphthoate + all-trans-Polyprenyl diphosphate <=> Demethylmenaquinol. all-trans-Polyprenyl diphosphate + 1,4-Dihydroxy-2-naphthoate <=> Demethylmenaquinol + Diphosphate + CO2 (R10757, EC 2.5.1.74). Catalysed by 1,4-dihydroxy-2-naphthoate polyprenyltransferase: Mpt1_c04120.
  Demethylmenaquinol <=> Menaquinol. Demethylmenaquinol + S-Adenosyl-L-methionine <=> Menaquinol + S-Adenosyl-L-homocysteine (R09736, EC 2.1.1.163). Catalysed by demethylmenaquinone methyltransferase / 2-methoxy-6-polyprenyl-1,4-benzoquinol methylase: arsM1 (Mpt1_c04130).
  4-Hydroxy-3-polyprenylbenzoate <=> 2-Polyprenylphenol. 2-Polyprenylphenol + CO2 <=> 4-Hydroxy-3-polyprenylbenzoate (R04985, EC 4.1.1.98). Catalysed by flavin prenyltransferase: Mpt1_c05290.
  2-Methoxy-6-all-trans-polyprenyl-1,4-benzoquinol <=> 5-Methoxy-2-methyl-3-(all-trans-polyprenyl)benzene-1,4-diol. S-Adenosyl-L-methionine + 2-Methoxy-6-all-trans-polyprenyl-1,4-benzoquinol <=> S-Adenosyl-L-homocysteine + 5-Methoxy-2-methyl-3-(all-trans-polyprenyl)benzene-1,4-diol (R09737, EC 2.1.1.201). Catalysed by demethylmenaquinone methyltransferase / 2-methoxy-6-polyprenyl-1,4-benzoquinol methylase: arsM1.
  D-Mannose 6-phosphate <=> D-Mannose 1-phosphate (R01818, EC 5.4.2.8). Catalysed by phosphomannomutase / phosphoglucomutase: glmM2 (Mpt1_c11280).
  D-Mannose 1-phosphate <=> GDP-mannose. GTP + D-Mannose 1-phosphate <=> Diphosphate + GDP-mannose (R00885, EC 2.7.7.13). Catalysed by mannose-1-phosphate guanylyltransferase: glmU (Mpt1_c11470).
  Indoleglycerol phosphate <=> Indole. Indoleglycerol phosphate <=> Indole + D-Glyceraldehyde 3-phosphate (R02340, EC 4.2.1.20). Catalysed by tryptophan synthase alpha chain: trpA; tryptophan synthase beta chain: trpB11; tryptophan synthase beta chain: trpB12.
  L-Methionine <=> S-Adenosyl-L-methionine. Orthophosphate + Diphosphate + S-Adenosyl-L-methionine <=> ATP + L-Methionine + H2O (R00177, EC 2.5.1.6). Catalysed by S-adenosylmethionine synthetase: mat (Mpt1_c03890).
